NAD de novo biosynthesis III in Akkermansia muciniphila
Subsystem of YL44 (AGStecher/OMM12-Resource), a genome-scale metabolic model of Akkermansia muciniphila. It holds 6 reactions and 3 genes.

1. ATP:nicotinamide-nucleotide adenylyltransferase (rxn00105_c0), EC 2.7.7.18
   ATP + Nicotinamide ribonucleotide <-> PPi + NAD  (cytosol)

2. glycerone phosphate:iminosuccinate alkyltransferase (cyclizing) (rxn02988_c0), EC 2.5.1.72
   Iminoaspartate + Glycerone-phosphate -> 2 H2O + Phosphate + Quinolinate  (cytosol)
   Genes: QQR34232_1

3. Nicotinate-nucleotide:pyrophosphate phosphoribosyltransferase (carboxylating) (rxn02402_c0), EC 2.4.2.19
   H+ + PRPP + Quinolinate -> PPi + CO2 + Nicotinate ribonucleotide  (cytosol)
   Genes: QQR33409_1

4. ATP:nicotinamide-nucleotide adenylyltransferase (rxn02155_c0), EC 2.7.7.18
   ATP + Nicotinate ribonucleotide <-> PPi + Deamido-NAD  (cytosol)

5. deamido-NAD+:ammonia ligase (AMP-forming) (rxn00138_c0), EC 6.3.5.1
   NH3 + ATP + Deamido-NAD -> PPi + 2 H+ + NAD + AMP  (cytosol)
   Genes: QQR32748_1

6. Deamido-NAD+:L-glutamine amido-ligase (AMP-forming) (rxn00190_c0), EC 6.3.5.1
   H2O + ATP + L-Glutamine + Deamido-NAD -> PPi + 2 H+ + NAD + L-Glutamate + AMP  (cytosol)
   Genes: QQR32748_1

Genes: QQR32748_1, QQR33409_1, QQR34232_1